One subsystem of L_acidophilus_La_14 (BioSystemsUM/lab_models), a genome-scale metabolic model of an organism or community that the file does not name: 60 reactions and 31 genes.
The model file names no subsystems; reactions are grouped by the subsystem or pathway that their identifiers have in BiGG, VMH, KEGG or MetaCyc, so a group may be only a fragment of its pathway.

reaction | equation | compartment | EC | gene rule | PMID
Pyruvate kinase(2) | H+ + Phosphoenolpyruvate + UDP -> Pyruvate + UTP | cytoplasm | 2.7.1.40 | LA14_0974 | -
Ribonucleoside triphosphate reductase  UTP | Reduced thioredoxin + UTP -> DUTP + H2O + Oxidized thioredoxin | cytoplasm | 1.17.4.2 | LA14_0040 | -
DUTP diphosphatase | DUTP + H2O -> DUMP + H+ + Diphosphate | cytoplasm | 3.6.1.-, 3.6.1.23, 3.6.1.9 | LA14_0342 | -
5'-nucleotidase (dUMP) | DUMP + H2O -> Deoxyuridine + Phosphate | cytoplasm | 3.1.3.5, 3.1.3.89 | LA14_0108 or LA14_0970 or LA14_0157 | -
Deoxyuridine kinase (ATP:Deoxyuridine) | ATP + Deoxyuridine -> ADP + DUMP + H+ | cytoplasm | 2.7.1.145, 2.7.1.21 | LA14_0790 | -
Uridylate kinase (dUMP) | ATP + DUMP -> ADP + DUDP | cytoplasm | 2.7.4.13, 2.7.4.4, 2.7.4.9 | LA14_0377 | -
Nucleoside-diphosphate kinase (ATP:dUDP) | ATP + DUDP <-> ADP + DUTP | cytoplasm | 2.7.4.6 | LA14_0308 or LA14_1154 | -
Thymidylate synthase | DUMP + 5,10-Methylenetetrahydrofolate <-> 7,8-Dihydrofolate + DTMP | cytoplasm | 2.1.1.45 | LA14_0922 | -
5'-nucleotidase (dTMP) | DTMP + H2O -> Phosphate + Thymidine | cytoplasm | 3.1.3.35, 3.1.3.5, 3.1.3.89 | LA14_0970 or LA14_0108 or LA14_0157 | -
Thymidine kinase (ATP:thymidine) | ATP + Thymidine -> ADP + DTMP + H+ | cytoplasm | 2.7.1.145, 2.7.1.21 | LA14_0790 | -
DTMP kinase | ATP + DTMP -> ADP + DTDP | cytoplasm | 2.7.4.12, 2.7.4.13, 2.7.4.9 | LA14_0377 | -
Nucleoside-diphosphate kinase (ATP:dTDP) | ATP + DTDP <-> ADP + DTTP | cytoplasm | 2.7.4.6 | LA14_1154 or LA14_0308 | -
Nucleoside-diphosphate kinase (ATP:UDP) | ATP + UDP <-> ADP + UTP | cytoplasm | 2.7.4.6 | LA14_1154 or LA14_0308 | -
5'-nucleotidase (dGMP) | DGMP + H2O -> Deoxyguanosine + Phosphate | cytoplasm | 3.1.3.5, 3.1.3.89 | LA14_0157 or LA14_0108 or LA14_0970 | -
Ribonucleoside triphosphate reductase  GTP | GTP + Reduced thioredoxin -> DGTP + H2O + Oxidized thioredoxin | cytoplasm | 1.17.4.2 | LA14_0040 | -
Nucleoside-diphosphate kinase (ATP:dGDP) | ATP + DGDP <-> ADP + DGTP | cytoplasm | 2.7.4.6 | LA14_0308 or LA14_1154 | -
5'-nucleotidase (CMP) | CMP + H2O -> Cytidine + Phosphate | cytoplasm | 3.1.3.5, 3.1.3.91 | LA14_0970 or LA14_0157 or LA14_0108 | -
Cytidine kinase (GTP) | Cytidine + GTP -> CMP + GDP + H+ | cytoplasm | 2.7.1.213, 2.7.1.48 | LA14_0607 | -
ATP:cytidine 5'-phosphotransferase | ATP + Cytidine -> ADP + CMP + H+ | cytoplasm | 2.7.1.213, 2.7.1.48 | LA14_0607 | -
Pyruvate kinase(3) | GDP + H+ + Phosphoenolpyruvate -> GTP + Pyruvate | cytoplasm | 2.7.1.40 | LA14_0974 | -
Nucleoside-diphosphate kinase (ATP:GDP) | ATP + GDP <-> ADP + GTP | cytoplasm | 2.7.4.6 | LA14_1154 or LA14_0308 | -
Ribonucleoside triphosphate reductase  ATP | ATP + Reduced thioredoxin -> DATP + H2O + Oxidized thioredoxin | cytoplasm | 1.17.4.2 | LA14_0040 | -
Nucleoside-diphosphate kinase (ATP:dADP) | ATP + DADP <-> ADP + DATP | cytoplasm | 2.7.4.6 | LA14_1154 or LA14_0308 | -
5'-nucleotidase (AMP) | AMP + H2O -> Adenosine + Phosphate | cytoplasm | 3.1.3.5 | LA14_0157 or LA14_0970 or LA14_0108 | -
Adenosine deaminase | Adenosine + H2O + H+ -> Ammonium + Inosine | cytoplasm | 3.5.4.4 | LA14_1529 | -
Inosine hydrolase | H2O + Inosine -> Hypoxanthine + D-Ribose | cytoplasm | 3.2.2.1, 3.2.2.2, 3.2.2.8 | LA14_0887 | -
Hypoxanthine phosphoribosyltransferase (Hypoxanthine) | Hypoxanthine + 5-Phospho-alpha-D-ribose 1-diphosphate -> IMP + Diphosphate | cytoplasm | 2.4.2.8 | LA14_0642 | -
Nucleoside triphosphate pyrophosphorylase (itp) | H2O + ITP <-> H+ + IMP + Diphosphate | cytoplasm | 3.6.1.-, 3.6.1.8, 3.6.1.9 | LA14_0421 | -
5'-nucleotidase (IMP) | H2O + IMP -> Inosine + Phosphate | cytoplasm | 3.1.3.5, 3.1.3.99 | LA14_0108 or LA14_0970 or LA14_0157 | -
Nicotinate-nucleotide adenylyltransferase | ATP + H+ + Nicotinate D-ribonucleotide -> Deamino-NAD+ + Diphosphate | cytoplasm | 2.7.7.1, 2.7.7.18 | LA14_1524 | -
Ribonucleoside diphosphate reductase  UDP | Reduced thioredoxin + UDP -> DUDP + H2O + Oxidized thioredoxin | cytoplasm | 1.17.4.1 | LA14_1752 | -
Nucleoside triphosphate pyrophosphorylase (xtp) | H2O + XTP -> H+ + Diphosphate + Xanthosine 5-phosphate | cytoplasm | 3.6.1.-, 3.6.1.66 | LA14_0421 | -
5'-nucleotidase (XMP) | H2O + Xanthosine 5-phosphate -> Phosphate + Xanthosine | cytoplasm | 3.1.3.5 | LA14_0108 or LA14_0157 or LA14_0970 | -
Xanthosine hydrolase | H2O + Xanthosine -> D-Ribose + Xanthine | cytoplasm | 3.2.2.1 | LA14_0887 | -
Xanthine phosphoribosyltransferase | Diphosphate + Xanthosine 5-phosphate <-> 5-Phospho-alpha-D-ribose 1-diphosphate + Xanthine | cytoplasm | 2.4.2.22, 2.4.2.8 | LA14_0642 or LA14_0236 | -
Guanine phosphoribosyltransferase | Guanine + 5-Phospho-alpha-D-ribose 1-diphosphate -> GMP + Diphosphate | cytoplasm | 2.4.2.22, 2.4.2.7, 2.4.2.8 | LA14_1247 or LA14_0236 or LA14_0642 | -
Guanylate kinase (GMP:ATP) | ATP + GMP <-> ADP + GDP | cytoplasm | 2.7.4.8 | LA14_1324 or LA14_1747 | -
5'-nucleotidase (GMP) | GMP + H2O -> Guanosine + Phosphate | cytoplasm | 3.1.3.5 | LA14_0157 or LA14_0970 or LA14_0108 | -
Adenine phosphoribosyltransferase | Adenine + 5-Phospho-alpha-D-ribose 1-diphosphate -> AMP + Diphosphate | cytoplasm | 2.4.2.7, 2.4.2.8 | LA14_0642 or LA14_1247 | -
Uracil phosphoribosyltransferase | 5-Phospho-alpha-D-ribose 1-diphosphate + Uracil -> Diphosphate + UMP | cytoplasm | 2.4.2.9 | LA14_0594 or LA14_0794 or LA14_1381 | -
UMP kinase | ATP + UMP <-> ADP + UDP | cytoplasm | 2.7.4.14, 2.7.4.22, 2.7.4.4 | LA14_1271 | -
5'-nucleotidase (UMP) | H2O + UMP -> Phosphate + Uridine | cytoplasm | 3.1.3.5 | LA14_0157 or LA14_0970 or LA14_0108 | -
Uridine kinase (GTP:Uridine) | GTP + Uridine -> GDP + H+ + UMP | cytoplasm | 2.7.1.48 | LA14_0607 | -
Uridine kinase  ATPUridine | ATP + Uridine -> ADP + H+ + UMP | cytoplasm | 2.7.1.213, 2.7.1.48 | LA14_0607 | -
Pyrimidine-nucleoside phosphorylase (uracil) | Phosphate + Uridine <-> Alpha-D-Ribose 1-phosphate + Uracil | cytoplasm | 2.4.2.2, 2.4.2.3 | LA14_1080 or LA14_1081 or LA14_1078 | -
5'-nucleotidase (dCMP) | DCMP + H2O -> Deoxycytidine + Phosphate | cytoplasm | 3.1.3.5, 3.1.3.89 | LA14_0108 or LA14_0970 or LA14_0157 | -
Cytidylate kinase (CMP) | ATP + CMP <-> ADP + CDP | cytoplasm | 2.7.4.14, 2.7.4.25 | LA14_0983 | -
Pyruvate kinase(4) | CDP + H+ + Phosphoenolpyruvate -> CTP + Pyruvate | cytoplasm | 2.7.1.40 | LA14_0974 | -
Ribonucleoside triphosphate reductase  CTP | CTP + Reduced thioredoxin -> DCTP + H2O + Oxidized thioredoxin | cytoplasm | 1.17.4.2 | LA14_0040 | -
Nucleoside-diphosphate kinase (ATP:dCDP) | ATP + DCDP <-> ADP + DCTP | cytoplasm | 2.7.4.6 | LA14_1154 or LA14_0308 | -
Nucleoside-diphosphate kinase (ATP:CDP) | ATP + CDP <-> ADP + CTP | cytoplasm | 2.7.4.6 | LA14_1154 or LA14_0308 | -
Ribonucleoside diphosphate reductase  CDP | CDP + Reduced thioredoxin -> DCDP + H2O + Oxidized thioredoxin | cytoplasm | 1.17.4.1 | LA14_1752 | -
Cytidylate kinase (dCMP) | ATP + DCMP <-> ADP + DCDP | cytoplasm | 2.7.4.13, 2.7.4.14, 2.7.4.25 | LA14_0983 | -
Deoxyguanylate kinase (dGMP:ATP) | ATP + DGMP <-> ADP + DGDP | cytoplasm | 2.7.4.12, 2.7.4.13, 2.7.4.8 | LA14_1324 or LA14_1747 | -
Ribonucleoside diphosphate reductase  GDP | GDP + Reduced thioredoxin -> DGDP + H2O + Oxidized thioredoxin | cytoplasm | 1.17.4.1 | LA14_1752 | -
Ribonucleoside diphosphate reductase | ADP + Reduced thioredoxin -> DADP + H2O + Oxidized thioredoxin | cytoplasm | 1.17.4.1 | LA14_1752 | -
Deoxyadenylate kinase | ATP + DAMP <-> ADP + DADP | cytoplasm | 2.7.4.11, 2.7.4.13, 2.7.4.3 | LA14_1154 or LA14_0308 | -
ADPribose diphosphatase | ADPribose + H2O -> AMP + 2 H+ + Alpha-D-Ribose 5-phosphate | cytoplasm | 3.6.1.13 | LA14_0843 | -
5'-nucleotidase (dAMP) | DAMP + H2O -> Deoxyadenosine + Phosphate | cytoplasm | 3.1.3.5, 3.1.3.89 | LA14_0108 or LA14_0970 or LA14_0157 | -
Deoxyadenosine deaminase | Deoxyadenosine + H2O + H+ -> Ammonium + Deoxyinosine | cytoplasm | 3.5.4.4 | LA14_1529 | -

Subsystem: Nucleotide Salvage Pathway